Tryptophan metabolism in Limosilactobacillus reuteri TD1
Subsystem of Lactobacillus reuteri TD1 (Tjmoutinho/Lactobacillus), a genome-scale metabolic model of Limosilactobacillus reuteri TD1. It holds 3 reactions and 2 genes.
The model file names no subsystems; reactions are grouped by the subsystem or pathway that their identifiers have in BiGG, VMH, KEGG or MetaCyc, so a group may be only a fragment of its pathway.

- H2O + NADP + 5-(2'-Formylethyl)-4,6-dihydroxypicolinate <-> NADPH + 2 H+ + 5-(2'-Carboxyethyl)-4,6-dihydroxypicolinate in the cytosol. rxn03366 (EC 1.2.1.-), encoded by 1358027_._3_._peg_._644.
- H2O + NAD + 5-(2'-Formylethyl)-4,6-dihydroxypicolinate <-> NADH + 2 H+ + 5-(2'-Carboxyethyl)-4,6-dihydroxypicolinate in the cytosol. rxn03365 (EC 1.2.1.-), encoded by 1358027_._3_._peg_._644.
- H2O + Indole-3-acetamide -> NH3 + Indoleacetate in the cytosol. Indole-3-acetamide amidohydrolase (EC 3.5.1.4), encoded by 1358027_._3_._peg_._353.

Genes: 1358027_._3_._peg_._644, 1358027_._3_._peg_._353